Recon3_3 (opencobra/COBRA.papers): Reactions with no subsystem (part 7 of 13)
Organism: Homo sapiens
1592 reactions and 1791 genes.

reaction | equation | compartment | EC | gene rule | PMID
r0757: 3-Methoxy-4-Hydroxyphenylglycolaldehyde:NADP+ Oxidoreductase Tyrosine Metabolism | H2O + NADP+ + 3-Methoxy-4-Hydroxyphenylglycolaldehyde → 2 H+ + NADPH + 3-Methoxy-4-Hydroxymandelate | mitochondrion | 1.2.1.5 | ALDH3B1 or ALDH3A1 or ALDH3B2 or ALDH1A3 | 17379813, 18621017
r0758: 5-Hydroxyindoleacetaldehyde:NAD+ Oxidoreductase | H2O + NAD+ + (5-Hydroxyindol-3-Yl)Acetaldehyde ⇌ 2 H+ + NADH + 5-Hydroxyindoleacetate | cytosol | 1.2.1.3 | ALDH3A2 or ALDH2 or ALDH1B1 or ALDH9A1 or ALDH7A1 | 8155713, 8605195
r0760: Butyryl-[Acyl-Carrier Protein]:Malonyl-[Acyl-Carrier-Protein] C-Acyltransferase (Decarboxylating) Fatty Acid Biosynthesis | H+ + Malonyl-[Acyl-Carrier Protein] + Butyryl-ACP → CO2 + Acyl Carrier Protein + 3-Oxohexanoyl-ACP | cytosol | 2.3.1.85 | FASN | 11750882, 4452359, 6137188, 7567999, 7834997, 8962082
r0761: (3R)-3-Hydroxyhexanoyl-[Acyl-Carrier-Protein]:NADP+ Oxidoreductase Fatty Acid Biosynthesis | NADP+ + D-3-Hydroxyhexanoyl-ACP → H+ + NADPH + 3-Oxohexanoyl-ACP | cytosol | 2.3.1.85 | FASN | 11750882, 4452359, 6137188, 7567999, 7834997, 8962082
r0762: (3R)-3-Hydroxybutanoyl-[Acyl-Carrier-Protein] Hydro-Lyase Fatty Acid Biosynthesis | D-3-Hydroxyhexanoyl-ACP → H2O + (2E)-Hexenoyl-ACP | cytosol | 2.3.1.85 | FASN | 7567999
r0763: Hexanoyl-[Acyl-Carrier Protein]:Oxoacyl- And Enoyl-Reducing And Thioester-Hydrolysing) Fatty Acid Biosynthesis | NADP+ + Hexanoyl-ACP → H+ + NADPH + (2E)-Hexenoyl-ACP | cytosol | 2.3.1.85 | FASN | 7567999
r0764: Hexanoyl-[Acyl-Carrier Protein]:Malonyl-[Acyl-Carrier-Protein] C-Acyltransferase (Decarboxylating) Fatty Acid Biosynthesis | H+ + Malonyl-[Acyl-Carrier Protein] + Hexanoyl-ACP → CO2 + Acyl Carrier Protein + 3-Oxooctanoyl-ACP | cytosol | 2.3.1.85 | FASN | 11750882, 4452359, 6137188, 7567999, 7834997, 8962082
r0765: Octanoyl-[Acyl-Carrier Protein]:Malonyl Coenzyme A C-Acyltransferase (Decarboxylating, Oxoacyl- And Enoyl-Reducing And Thioester-Hydrolysing) Fatty Acid Biosynthesis | NADP+ + Octanoyl-ACP → H+ + NADPH + (2E)-Octenoyl-ACP | cytosol | 2.3.1.85 | FASN | 7567999
r0766: Octanoyl-[Acyl-Carrier Protein]:Malonyl-[Acyl-Carrier-Protein] C-Acyltransferase (Decarboxylating) Fatty Acid Biosynthesis | H+ + Malonyl-[Acyl-Carrier Protein] + Octanoyl-ACP → CO2 + Acyl Carrier Protein + 3-Oxodecanoyl-ACP | cytosol | 2.3.1.85 | FASN | 11750882, 4452359, 6137188, 7567999, 7834997, 8962082
r0767: Decanoyl-[Acyl-Carrier Protein]:Malonyl Coenzyme A C-Acyltransferase (Decarboxylating, Oxoacyl- And Enoyl-Reducing And Thioester-Hydrolysing) Fatty Acid Biosynthesis | NADP+ + Decanoyl-ACP → H+ + NADPH + (2E)-Decenoyl-ACP | cytosol | 2.3.1.85 | FASN | 7567999
r0768: Decanoyl-[Acyl-Carrier Protein]:Malonyl-[Acyl-Carrier-Protein] C-Acyltransferase (Decarboxylating) Fatty Acid Biosynthesis | H+ + Malonyl-[Acyl-Carrier Protein] + Decanoyl-ACP → CO2 + Acyl Carrier Protein + 3-Oxododecanoyl-ACP | cytosol | 2.3.1.85 | FASN | 11750882, 4452359, 6137188, 7567999, 7834997, 8962082
r0769: (3R)-3-Hydroxydodecanoyl-[Acyl-Carrier-Protein]:NADP+ Oxidoreductase Fatty Acid Biosynthesis | NADP+ + D-3-Hydroxydodecanoyl-ACP → H+ + NADPH + 3-Oxododecanoyl-ACP | cytosol | 2.3.1.85 | FASN | 11750882, 4452359, 6137188, 7567999, 7834997, 8962082
r0770: (3R)-3-Hydroxybutanoyl-[Acyl-Carrier-Protein] Hydro-Lyase Fatty Acid Biosynthesis | D-3-Hydroxydodecanoyl-ACP → H2O + (2E)-Dodecenoyl-ACP | cytosol | 2.3.1.85 | FASN | 7567999
r0771: Tetradecanoyl-[Acyl-Carrier Protein]:Malonyl Coenzyme A C-Acyltransferase (Decarboxylating, Oxoacyl- And Enoyl-Reducing And Thioester-Hydrolysing) Fatty Acid Biosynthesis | NADP+ + Myristoyl-ACP (N-C14:0ACP) → H+ + NADPH + (2E)-Tetradecenoyl-ACP | cytosol | 2.3.1.85 | FASN | 7567999
r0772: Tetradecanoyl-[Acyl-Carrier Protein]:Malonyl-[Acyl-Carrier-Protein] C-Acyltransferase (Decarboxylating) Fatty Acid Biosynthesis | H+ + Myristoyl-ACP (N-C14:0ACP) + Malonyl-[Acyl-Carrier Protein] → CO2 + Acyl Carrier Protein + 3-Oxohexadecanoyl-ACP | cytosol | 2.3.1.85 | FASN | 11750882, 4452359, 6137188, 7567999, 7834997, 8962082
r0773: Hexadecanoyl-[Acyl-Carrier Protein:Malonyl Coenzyme A C-Acyltransferase (Decarboxylating, Oxoacyl- And Enoyl-Reducing And Thioester-Hydrolysing) Fatty Acid Biosynthesis | NADP+ + Palmitoyl-ACP (N-C16:0ACP) → H+ + NADPH + (2E)-Hexadecenoyl-ACP | cytosol | 2.3.1.85 | FASN | 7567999
r0774: Uroporphyrinogen I Carboxy-Lyase | 4 H+ + Uroporphyrinogeni ⇌ Coproporphyrinogen I + 4 CO2 | extracellular space | 4.1.1.37 | UROD | 17360334
r0775: Formamidopyrimidine Nucleoside Triphosphate 7, 8-8, 9-Dihydrolase | H2O + Formamidopyrimidine Nucleoside Triphosphate → H+ + Formate + 2,5-Diaminopyrimidine Nucleoside Triphosphate | cytosol | 3.5.4.16 | GCH1 | 10727395
r0779: 3-Hydroxy-2-Methylpropanoyl Coenzyme A Hydrolase | H2O + 3-Hydroxyisobutyryl Coenzyme A → H+ + CoA + 3-Hydroxy-2-Methylpropanoate | mitochondrion | 3.1.2.4 | HIBCH | 11580916, 8188708
r0780: 4, 4-Dimethyl-5A-Cholesta-8, 24-Dien-3B-Ol:NADP+ D14-Oxidoreductase | NADP+ + 14-Demethyllanosterol ⇌ H+ + NADPH + 4,4-Dimethyl-5Alpha-Cholesta-8,14,24-Trien-3Beta-Ol | endoplasmic reticulum | 1.3.1.70 | TM7SF2 | 11969204, 7946524
r0781: Lanosterol, NADPH:Oxygen Oxidoreductase (14-Methyl Cleaving) | 3 Oxygen + 2 H+ + 3 NADPH + Lanosterol ⇌ 4 H2O + 3 NADP+ + 4,4-Dimethyl-5Alpha-Cholesta-8,14,24-Trien-3Beta-Ol + Formate | endoplasmic reticulum | 1.14.13.70 | CYP51A1 | 11969204, 7946524
r0795: Spontaneous Reaction | H2O + Thiosulfate → 2 H+ + Sulfate + Hydrosulfide | cytosol | 1.5.1.20 | - | 1119805, 2383427
r1134: Methylsterol Monooxygenase | 2 Oxygen + H+ + NADPH + 14-Demethyllanosterol → 2 H2O + NADP+ + 4Alpha-Methylzymosterol-4-Carboxylate | endoplasmic reticulum | 1.14.13.72 | - | 14653780, 6299366, 7430141
r1135: Hydroxysteroid (17-Beta) Dehydrogenase 7 | 3 H+ + NADP+ + 3-Keto-4-Methylzymosterol ⇌ NADPH + 4Alpha-Methylzymosterol | endoplasmic reticulum | 1.1.1.270 | HSD17B7 | 10544267, 12732193, 12829805
r1313: 3-Oxoacyl-Acp Synthase, Mitochondrial Polyunsaturated Fatty Acid Biosynthesis | H+ + Palmitoyl-ACP (N-C16:0ACP) + Malonyl-[Acyl-Carrier Protein] → CO2 + Acyl Carrier Protein + 3-Oxostearoyl-ACP | cytosol | 2.3.1.85 | OXSM | 11750882, 4452359, 6137188, 7567999, 7834997, 8962082
r1316: Fatty Acid Synthase Polyunsaturated Fatty Acid Biosynthesis | H+ + NADPH + (2E)-Octadecenoyl-ACP → NADP+ + Stearoyl-ACP | cytosol | 2.3.1.85 | FASN | 7567999
r1317: Oleoyl-Acp Hydrolase | H2O + Stearoyl-ACP → Acyl Carrier Protein + Stearidonic Acid C18:4, N-3 | cytosol | 2.3.1.85 | OLAH | 7567999
r1319: Virtual ReactionPotential Definition | H2O + ATP → ADP + Orthophosphate + Adenosine-5'-Triphosphate-Energy | cytosol | 6.2.1.3 | - | 17466261
r1320: Virtual ReactionPotential Definition | H2O + ATP → ADP + Orthophosphate + Adenosine-5'-Triphosphate-Energy | mitochondrion | 6.2.1.3 | - | 17466261
r1321: Virtual ReactionPotential Definition | NADH → NAD+ + Nadh-Redox-Potential | endoplasmic reticulum | 6.2.1.3 | - | 17466261
r1322: Virtual ReactionPotential Definition | NADH → NAD+ + Nadh-Redox-Potential | cytosol | 6.2.1.3 | - | 17466261
r1323: Virtual ReactionPotential Definition | NADH → NAD+ + Nadh-Redox-Potential | mitochondrion | 6.2.1.3 | - | 17466261
r1324: Virtual ReactionPotential Definition | NADH → NAD+ + Nadh-Redox-Potential | peroxisome | 6.2.1.3 | - | 17466261
r1325: Virtual ReactionPotential Definition | NADPH → NADP+ + Nadph-Redox-Potential | endoplasmic reticulum | 6.2.1.3 | - | 17466261
r1326: Virtual ReactionPotential Definition | NADPH → NADP+ + Nadph-Redox-Potential | cytosol | 6.2.1.3 | - | 17466261
r1327: Virtual ReactionPotential Definition | NADPH → NADP+ + Nadph-Redox-Potential | mitochondrion | 6.2.1.3 | - | 17466261
r1328: Virtual ReactionPotential Definition | NADPH → NADP+ + Nadph-Redox-Potential | peroxisome | 6.2.1.3 | - | 17466261
r1329: Virtual ReactionPotential Definition | FADH2 → FAD + Fadh-Redox-Potential | cytosol | 6.2.1.3 | - | 17466261
r1332: Virtual ReactionPotential Definition | 3'-Phosphoadenylyl Sulfate → Adenosine 3,5-Bismonophosphate + Activated-Sulphur | cytosol | - | - | 17466261
r1334: Protein Degradation | 304 H2O + Albumin + 304 ATP → 304 Orthophosphate + 63 L-Alanine + 62 L-Glutamate + 13 Glycine + 24 L-Proline + 9 L-Isoleucine + 304 ADP + 29 L-Threonine + 27 L-Arginine + 17 L-Asparagine + 36 L-Aspartate + 35 L-Cysteine + 20 L-Glutamine + 16 L-Histidine + 64 L-Leucine + 60 L-Lysine + 7 L-Methionine + 35 L-Phenylalanine + 28 L-Serine + 2 L-Tryptophan + 19 L-Tyrosine + 43 L-Valine | lysosome | - | - | 17466261
r1336: Protein Degradation | 211 H2O + Antichymotrypsin + 211 ATP → 211 Orthophosphate + 34 L-Alanine + 29 L-Glutamate + 16 Glycine + 16 L-Proline + 20 L-Isoleucine + 211 ADP + 29 L-Threonine + 16 L-Arginine + 19 L-Asparagine + 25 L-Aspartate + 3 L-Cysteine + 17 L-Glutamine + 9 L-Histidine + 59 L-Leucine + 26 L-Lysine + 14 L-Methionine + 25 L-Phenylalanine + 30 L-Serine + 3 L-Tryptophan + 9 L-Tyrosine + 24 L-Valine | lysosome | - | - | 17466261
r1338: Protein Degradation | 209 H2O + Antitrypsin + 209 ATP → 209 Orthophosphate + 26 L-Alanine + 32 L-Glutamate + 24 Glycine + 19 L-Proline + 20 L-Isoleucine + 209 ADP + 30 L-Threonine + 7 L-Arginine + 19 L-Asparagine + 24 L-Aspartate + 3 L-Cysteine + 18 L-Glutamine + 13 L-Histidine + 51 L-Leucine + 34 L-Lysine + 10 L-Methionine + 27 L-Phenylalanine + 25 L-Serine + 3 L-Tryptophan + 6 L-Tyrosine + 27 L-Valine | lysosome | - | - | 17466261
r1349: Protein Degradation | 1337 H2O + 1337 ATP + Fibrinogen → 1337 Orthophosphate + 134 L-Alanine + 186 L-Glutamate + 262 Glycine + 114 L-Proline + 104 L-Isoleucine + 1337 ADP + 182 L-Threonine + 134 L-Arginine + 138 L-Asparagine + 176 L-Aspartate + 48 L-Cysteine + 110 L-Glutamine + 62 L-Histidine + 166 L-Leucine + 154 L-Lysine + 48 L-Methionine + 98 L-Phenylalanine + 278 L-Serine + 60 L-Tryptophan + 98 L-Tyrosine + 122 L-Valine | lysosome | - | - | 17466261
r1351: Protein Degradation | 203 H2O + 203 ATP + Haptoglobin → 203 Orthophosphate + 30 L-Alanine + 25 L-Glutamate + 31 Glycine + 21 L-Proline + 18 L-Isoleucine + 203 ADP + 22 L-Threonine + 9 L-Arginine + 21 L-Asparagine + 25 L-Aspartate + 12 L-Cysteine + 17 L-Glutamine + 13 L-Histidine + 31 L-Leucine + 35 L-Lysine + 5 L-Methionine + 8 L-Phenylalanine + 18 L-Serine + 8 L-Tryptophan + 21 L-Tyrosine + 36 L-Valine | lysosome | - | - | 17466261
r1353: Protein Degradation | 405 H2O + 405 ATP + Plasminogen → 405 Orthophosphate + 37 L-Alanine + 56 L-Glutamate + 62 Glycine + 69 L-Proline + 22 L-Isoleucine + 405 ADP + 61 L-Threonine + 42 L-Arginine + 40 L-Asparagine + 36 L-Aspartate + 48 L-Cysteine + 31 L-Glutamine + 24 L-Histidine + 48 L-Leucine + 49 L-Lysine + 11 L-Methionine + 21 L-Phenylalanine + 56 L-Serine + 19 L-Tryptophan + 30 L-Tyrosine + 48 L-Valine | lysosome | - | - | 17466261
r1355: Protein Degradation | 311 H2O + 311 ATP + Prothrombin → 311 Orthophosphate + 42 L-Alanine + 51 L-Glutamate + 49 Glycine + 33 L-Proline + 22 L-Isoleucine + 311 ADP + 36 L-Threonine + 44 L-Arginine + 25 L-Asparagine + 35 L-Aspartate + 26 L-Cysteine + 26 L-Glutamine + 13 L-Histidine + 51 L-Leucine + 29 L-Lysine + 9 L-Methionine + 21 L-Phenylalanine + 38 L-Serine + 14 L-Tryptophan + 21 L-Tyrosine + 37 L-Valine | lysosome | - | - | 17466261
r1357: Protein Degradation | 349 H2O + 349 ATP + Apotransferin → 349 Orthophosphate + 61 L-Alanine + 42 L-Glutamate + 52 Glycine + 32 L-Proline + 15 L-Isoleucine + 349 ADP + 30 L-Threonine + 27 L-Arginine + 34 L-Asparagine + 45 L-Aspartate + 40 L-Cysteine + 17 L-Glutamine + 19 L-Histidine + 65 L-Leucine + 58 L-Lysine + 10 L-Methionine + 28 L-Phenylalanine + 41 L-Serine + 8 L-Tryptophan + 26 L-Tyrosine + 48 L-Valine | lysosome | - | - | 17466261
r1381: 5Alpha-Cholest-7-En-3Beta-Ol Delta7-Delta8-Isomerase | 5Alpha-Cholest-7-En-3Beta-Ol ⇌ Cholesta-8(9)-En-3Beta-Ol | endoplasmic reticulum | 5.3.3.5 | EBP | 12133002, 4475632, 5810070
r1391: Amylo-1, 6-Glucosidase, 4-Alpha-Glucanotransferase | Phosphorylase-Limit Dextrin (Glycogenin-1,6{4[1,4-Glc], 4[1,4-Glc]}) → Glycogenin-G7G1 | cytosol | 2.4.1.25 | AGL | 12133002, 4475632, 5810070
r1392: Amylo-1, 6-Glucosidase, 4-Alpha-Glucanotransferase | H2O + Glycogenin-G7G1 → D-Glucose + Glycogen, Structure 3 (Glycogenin-7[1,4-Glc]) | cytosol | 3.2.1.33 | AGL | 12133002, 4475632, 5810070
r1393: Glycogen Phosphorylase | 7 Orthophosphate + Glycogen, Structure 3 (Glycogenin-7[1,4-Glc]) → 7 D-Glucose 1-Phosphate + Primed Glycogenin (Glycogenin-8[1,4-Glc]) | cytosol | 2.4.1.1 | PYGL | 12133002, 4475632, 5810070
r1411: D-Galactosyl-N-Acetyl-D-Galactosaminyl- (N-Acetylneuraminyl)-D- Galactosyl-D-Glucosylceramide Galactohydrolase | H2O + Gm1-Pool → D-Galactose + Gm2-Pool | extracellular space | 3.2.1.23 | GLB1 | 12133002, 4475632, 5810070
r1446: Acyl-CoA Oxidase | Butanoyl Coenzyme A + Ubiquinone-10 → Crotonoyl Coenzyme A + Ubiquinol-10 | mitochondrion | 1.3.3.6 | ACOX3 or ACOX1 | 17603022, 1774065, 3597357, 6240978, 7876265
r1466: Long-Chain-Acyl Coenzyme A Dehydrogenase | 2 Oxygen + 4 H+ + 2 NADPH + 2 Malonyl Coenzyme A + Gamma-Linolenoyl Coenzyme A ⇌ 2 H2O + 2 NADP+ + 4 CO2 + 2 CoA + Dihomo-Gamma-Linolenyl Coenzyme A | endoplasmic reticulum | 2.3.1.86 | - | -
RE3165R | H+ + Malonyl Coenzyme A + Dihomo-Gamma-Linolenyl Coenzyme A → CO2 + CoA + 3-Oxo-Docosa-Cis,Cis,Cis-10,13,16-Trienoyl Coenzyme A | endoplasmic reticulum | - | ELOVL1 or ELOVL6 or ELOVL5 or ELOVL2 | 10970790
RE3166R | H+ + NADPH + 3-Oxo-Docosa-Cis,Cis,Cis-10,13,16-Trienoyl Coenzyme A ⇌ NADP+ + 3(S)-Hydroxy-10,13,16-All-Cis-Docosatrienoyl Coenzyme A | endoplasmic reticulum | 6.2.1.3 | ELOVL1 | 10970790
RE3167R | 3(S)-Hydroxy-10,13,16-All-Cis-Docosatrienoyl Coenzyme A ⇌ H2O + Trans,Cis,Cis,Cis-2,10,13,16-Docosatetraenoyl Coenzyme A | endoplasmic reticulum | 1.3.1.70 | ELOVL1 | 10970790
RE3168R | H+ + NADPH + Trans,Cis,Cis,Cis-2,10,13,16-Docosatetraenoyl Coenzyme A ⇌ NADP+ + 10Z,13Z,16Z-Docosatrienoyl Coenzyme A | endoplasmic reticulum | 2.3.1.16 | ELOVL1 | 10970790
HMR_2905: Carnitine O-Acetyltransferase | L-Carnitine + 10Z,13Z,16Z-Docosatrienoyl Coenzyme A ⇌ CoA + 10Z,13Z,16Z-Docosatrienoylcarnitine | endoplasmic reticulum | 2.3.1.7 | CRAT | -
RE0124C: Diamine N-Acetyltransferase | ATP + D-Gluconate ⇌ H+ + ADP + 6-Phospho-D-Gluconate | cytosol | 2.3.1.57 | - | 10978316
RE0344X: Palmitoyl Coenzyme A Hydrolase | H2O + Stearoyl Coenzyme A (N-C18:0 Coenzyme A) ⇌ H+ + CoA + Octadecanoate (N-C18:0) | peroxisome | 3.1.2.2 | ACOT8 or ACOT4 or BAAT | 10092594, 10578051, 16103133, 16940157, 9153233
RE0383C: Alcohol Dehydrogenase (NADP+) | NADP+ + L-Gulonate ⇌ H+ + NADPH + D-Glucuronate | cytosol | 1.1.1.2 | AKR1A1 | 1748675
RE2541C: Beta-Glucuronidase | H2O + Gama-Cehc-Glucuronide ⇌ H+ + D-Glucuronate + Gama-Carboxyethyl-Hydroxychroman | cytosol | 3.2.1.31 | KL | 10191290
RE2405C: Glucuronosyltransferase | Uridine-5'-Diphosphate-Glucuronate + Gama-Carboxyethyl-Hydroxychroman → Uridine Diphosphate + Gama-Cehc-Glucuronide | cytosol | 2.4.1.17 | UGT1A1 | 10191290
vitaminE: Vitamine (from HMR) | 3'-Carboxy-Alpha-Chromanol + Gama-Cehc-Glucuronide → Vitamin E Derivatives | cytosol | 2.4.1.258 | - | -
RE3381C: Beta-Glucuronidase | H2O + Alpha-Cehc-Glucuronide ⇌ H+ + D-Glucuronate + 3'-Carboxy-Alpha-Chromanol | cytosol | 3.2.1.31 | KL | 10191290, 10690708, 11087858, 11818531
RE2404C: Glucuronosyltransferase | Uridine-5'-Diphosphate-Glucuronate + 3'-Carboxy-Alpha-Chromanol → Uridine Diphosphate + Alpha-Cehc-Glucuronide | cytosol | 2.4.1.17 | UGT1A1 | 10191290
RE0583C | H+ + NADPH + (2E)-Octadecenoyl Coenzyme A ⇌ NADP+ + Stearoyl Coenzyme A (N-C18:0 Coenzyme A) | cytosol | 2.7.4.6 | - | 10479480
r0511: Steroyl Coenzyme A, Hydrogen-Donor:Oxygen Oxidoreductase Polyunsaturated Fatty Acid Biosynthesis | Oxygen + 2 H+ + Stearoyl Coenzyme A (N-C18:0 Coenzyme A) + 2 Ferrocytochrome B5 → 2 H2O + Octadecenoyl Coenzyme A (N-C18:1 Coenzyme A) + 2 Ferricytochrome B5 | cytosol | 1.14.19.1 | SCD or SCD5 | 15907797, 17530838, 18286258
r0023: NADH:Ferricytochrome-B5 Oxidoreductase | NADH + 2 Ferricytochrome B5 → H+ + NAD+ + 2 Ferrocytochrome B5 | cytosol | 1.6.2.2 | CYB5R3 or CYB5R1 or CYB5R2 | 2500149, 6841358, 7294831, 8143727
r0510: Steroyl Coenzyme A, Hydrogen-Donor:Oxygen Oxidoreductase Polyunsaturated Fatty Acid Biosynthesis | Oxygen + 2 H+ + Palmitoyl Coenzyme A (N-C16:0 Coenzyme A) + 2 Ferrocytochrome B5 → 2 H2O + Palmitoleyl Coenzyme A + 2 Ferricytochrome B5 | cytosol | 1.14.19.1 | SCD or SCD5 | 15907797, 17530838, 18286258
HMR_2294: Stearoyl Coenzyme A 9-Desaturase | Oxygen + H+ + NADPH + Stearoyl Coenzyme A (N-C18:0 Coenzyme A) → 2 H2O + NADP+ + Octadecenoyl Coenzyme A (N-C18:1 Coenzyme A) | cytosol | 1.14.19.1 | SCD or SCD5 or FADS6 | -
RE0702C: Dihydrolipoyl Dehydrogenase | Hydrogen Peroxide + H+ + Thiocyanate ⇌ H2O + Hypothiocyanite | cytosol | 1.8.1.4 | TPO or PRDX6 | 11013238, 9665099
RE0702E: Dihydrolipoyl Dehydrogenase | H+ + Hydrogen Peroxide + Thiocyanate ⇌ H2O + Hypothiocyanite | extracellular space | 1.8.1.4 | LPO | 11013238, 9665099
RE0702L: Dihydrolipoyl Dehydrogenase | H+ + Hydrogen Peroxide + Thiocyanate ⇌ H2O + Hypothiocyanite | lysosome | 1.8.1.4 | MPO or PRDX6 | 11013238, 9665099
RE0702N: Dihydrolipoyl Dehydrogenase | H+ + Hydrogen Peroxide + Thiocyanate ⇌ H2O + Hypothiocyanite | nucleus | 1.8.1.4 | MPO | 11013238, 9665099
RE0908G: Steryl-Sulfatase | H2O + 3,3-Diiodo-L-Thyronine 4-O-Sulfate ⇌ H+ + Sulfate + 3,3-Diiodo-L-Thyronine | Golgi apparatus | 3.1.6.2 | STS | 11861502, 2765556, 3988241, 7263841, 8767510
RE0916G: Steryl-Sulfatase | H2O + 3,5-Diiodo-L-Thyronine 4-O-Sulfate ⇌ H+ + Sulfate + 3,5-Diiodo-L-Thyronine | Golgi apparatus | 3.1.6.2 | STS | 11861502, 2765556, 3988241, 7263841, 8767510
RE0918G: Steryl-Sulfatase | H2O + 3-Monoiodo-L-Thyronine 4-O-Sulfate ⇌ H+ + Sulfate + 3-Monoiodo-L-Thyronine | Golgi apparatus | 3.1.6.2 | STS | 11861502, 2765556, 3988241, 7263841, 8767510
RE1099G: Steryl-Sulfatase | H2O + 17Alpha-Hydroxypregnenolone Sulfate ⇌ H+ + Sulfate + 17Alpha-Hydroxypregnenolone | Golgi apparatus | 3.1.6.2 | STS | 10049998, 1606923
RE1100G: Steryl-Sulfatase | H2O + Cholesterol Sulfate ⇌ H+ + Cholesterol + Sulfate | Golgi apparatus | 3.1.6.2 | STS | 10049998, 1606923
RE1135G: Steryl-Sulfatase | H2O + Pregnenolone Sulfate ⇌ H+ + Sulfate + Pregnenolone | Golgi apparatus | 3.1.6.2 | STS | 10049998, 1606923
RE0908R: Steryl-Sulfatase | H2O + 3,3-Diiodo-L-Thyronine 4-O-Sulfate ⇌ H+ + Sulfate + 3,3-Diiodo-L-Thyronine | endoplasmic reticulum | 3.1.6.2 | STS | 11861502, 2765556, 3988241, 7263841, 8767510
HMR_6827: Thyroxine 5'-Deiodinase | NADP+ + 3,3-Diiodo-L-Thyronine + Iodide ⇌ NADPH + 3,3,5-Triiodo-L-Thyronine | endoplasmic reticulum | 1.97.1.10, 1.97.1.11 | DIO3 or DIO2 or DIO1 | -
HMR_6841: Thyroxine 5'-Deiodinase | NADP+ + 3,5-Diiodo-L-Thyronine + Iodide ⇌ NADPH + 3,3,5-Triiodo-L-Thyronine | endoplasmic reticulum | 1.97.1.10 | DIO2 or DIO1 | -
HMR_6855: Thyroxine 5'-Deiodinase | NADP+ + 3,3,5-Triiodo-L-Thyronine + Iodide ⇌ NADPH + L-Thyroxine | endoplasmic reticulum | 1.97.1.10 | DIO2 or DIO1 | -
HMR_6835: Thyroxine 5'-Deiodinase | NADP+ + 3,3-Diiodo-L-Thyronine + Iodide ⇌ NADPH + 3,3',5'-Triiodothyronine | endoplasmic reticulum | 1.97.1.10 | DIO2 or DIO1 | -
RE0916R: Steryl-Sulfatase | H2O + 3,5-Diiodo-L-Thyronine 4-O-Sulfate ⇌ H+ + Sulfate + 3,5-Diiodo-L-Thyronine | endoplasmic reticulum | 3.1.6.2 | STS | 11861502, 2765556, 3988241, 7263841, 8767510
HMR_6849: Thyroxine 5'-Deiodinase | NADPH + 3,5-Diiodo-L-Thyronine ⇌ NADP+ + 3-Monoiodo-L-Thyronine + Iodide | endoplasmic reticulum | 1.97.1.10 | DIO2 or DIO1 | -
RE0918R: Steryl-Sulfatase | H2O + 3-Monoiodo-L-Thyronine 4-O-Sulfate ⇌ H+ + Sulfate + 3-Monoiodo-L-Thyronine | endoplasmic reticulum | 3.1.6.2 | STS | 11861502, 2765556, 3988241, 7263841, 8767510
steroids: Steroids (from HMR) | Quinoline-4,8-Diol [cytosol] + 4,6-Dihydroxyquinoline [cytosol] + W Hydroxy Testosterone [endoplasmic reticulum] + 3-Monoiodo-L-Thyronine [endoplasmic reticulum] + 2-Hydroxy-3-Methoxy-17Beta-Estradiol [cytosol] + 4-Methoxy-17Beta-Estradiol [cytosol] + 4-Methoxyestrone [cytosol] + 2-Methoxyestrone [cytosol] + 2-Methoxyestrone [endoplasmic reticulum] + 2-Hydroxy-3-Methoxyestrone [cytosol] + 2-Hydroxy-17Beta-Estradiol-4-S-Glutathione [cytosol] + 2-Hydroxy-17Beta-Estradiol-4-S-Glutathione [mitochondrion] + 2-Hydroxy-17Beta-Estradiol-4-S-Glutathione [endoplasmic reticulum] + 2-Hydroxy-17Beta-Estradiol-4-S-Glutathione [peroxisome] + 2-Hydroxyestrone-1-S-Glutathione [cytosol] + 2-Hydroxyestrone-1-S-Glutathione [mitochondrion] + 2-Hydroxyestrone-1-S-Glutathione [endoplasmic reticulum] + 2-Hydroxyestrone-1-S-Glutathione [peroxisome] + 4-Hydroxy-17Beta-Estradiol-2-S-Glutathione [cytosol] + 4-Hydroxy-17Beta-Estradiol-2-S-Glutathione [mitochondrion] + 4-Hydroxy-17Beta-Estradiol-2-S-Glutathione [endoplasmic reticulum] + 4-Hydroxy-17Beta-Estradiol-2-S-Glutathione [peroxisome] + 4-Hydroxyestrone-2-S-Glutathione [cytosol] + 4-Hydroxyestrone-2-S-Glutathione [mitochondrion] + 4-Hydroxyestrone-2-S-Glutathione [endoplasmic reticulum] + 4-Hydroxyestrone-2-S-Glutathione [peroxisome] + 3-O-Methyldopa [cytosol] + 4,6,7-Trihydroxy-1,2,3,4-Tetrahydroisoquinoline [cytosol] + 21-Hydroxyallopregnanolone [cytosol] + 27Alpha-Hydroxy-7-Dehydrocholesterol [cytosol] + 16Alpha-Hydroxyestrone [cytosol] + 16Alpha-Hydroxyestrone [endoplasmic reticulum] + 2-Hydroxy-17Beta-Estradiol-1-S-Glutathione [cytosol] + 2-Hydroxy-17Beta-Estradiol-1-S-Glutathione [mitochondrion] + 2-Hydroxy-17Beta-Estradiol-1-S-Glutathione [endoplasmic reticulum] + 2-Hydroxy-17Beta-Estradiol-1-S-Glutathione [peroxisome] + 2-Hydroxyestrone-4-S-Glutathione [cytosol] + 2-Hydroxyestrone-4-S-Glutathione [mitochondrion] + 2-Hydroxyestrone-4-S-Glutathione [endoplasmic reticulum] + 2-Hydroxyestrone-4-S-Glutathione [peroxisome] + 2-Methoxyestradiol-17Beta [cytosol] + 4-(2-Amino-3-Hydroxyphenyl)-4-Oxobutanoic Acid O-Glucoside [cytosol] + 3Alpha,7Alpha,12Alpha,25-Tetrahydroxy-5Beta-Cholestane-24-One [endoplasmic reticulum] + 2-Hydroxyestradiol [endoplasmic reticulum] + 4-Hydroxy-2-Nonenal [cytosol] + 3Alpha-Hydroxy-5Alpha-Pregnan-20-One [cytosol] + Estrone-2,3-Semiquinone [endoplasmic reticulum] + Estrone-3,4-Semiquinone [endoplasmic reticulum] + 2-Hydroxyestradiol [lysosome] + 4-(Methylnitrosamino)-1-(1-Oxido-3-Pyridinyl)-1-Butanone [cytosol] + Methaneselenol [cytosol] → | several | 2.4.1.261 | - | -
RE1099R: Steryl-Sulfatase | H2O + 17Alpha-Hydroxypregnenolone Sulfate ⇌ H+ + 17Alpha-Hydroxypregnenolone + Sulfate | endoplasmic reticulum | 3.1.6.2 | STS | 10049998, 1606923
RE1134R | Oxygen + NADPH + 17Alpha-Hydroxypregnenolone → H2O + NADP+ + 3Beta-Hydroxyandrost-5-En-17-One + Acetate | endoplasmic reticulum | 2.4.1.17 | CYP17A1 | 10049998, 7578007
RE1100R: Steryl-Sulfatase | H2O + Cholesterol Sulfate ⇌ H+ + Cholesterol + Sulfate | endoplasmic reticulum | 3.1.6.2 | STS | 10049998, 1606923
r1164: Sterol O-Acyltransferase | Cholesterol + Palmitoyl Coenzyme A (N-C16:0 Coenzyme A) → CoA + Cholest-5-En-3Beta-Yl Hexadecanoate | endoplasmic reticulum | 2.3.1.26 | SOAT1 or SOAT2 | 2760547, 7822296, 9242919
r1172: Sterol Esterase | H2O + Cholest-5-En-3Beta-Yl Hexadecanoate → H+ + Cholesterol + Hexadecanoate (N-C16:0) | endoplasmic reticulum | 3.1.1.13 | LIPA or CEL | 11230747, 8112342
r1165: Sterol O-Acyltransferase | Cholesterol + Trans-Hexadec-2-Enoyl Coenzyme A → CoA + Cholest-5-En-3Beta-Yl (9Z-Hexadecenoate) | endoplasmic reticulum | 2.3.1.26 | SOAT1 or SOAT2 | 2760547, 7822296, 9242919
r1174: Sterol Esterase | H2O + Cholest-5-En-3Beta-Yl (9Z-Hexadecenoate) → H+ + Cholesterol + Hexadecenoate (N-C16:1) | endoplasmic reticulum | 3.1.1.13 | LIPA or CEL | 11230747, 8112342
r1166: Sterol O-Acyltransferase | Cholesterol + Stearoyl Coenzyme A (N-C18:0 Coenzyme A) → CoA + Cholest-5-En-3Beta-Yl Octadecanoate | endoplasmic reticulum | 2.3.1.26 | SOAT1 or SOAT2 | 2760547, 7822296, 9242919
r1175: Sterol Esterase | H2O + Cholest-5-En-3Beta-Yl Octadecanoate → H+ + Cholesterol + Octadecanoate (N-C18:0) | endoplasmic reticulum | 3.1.1.13 | LIPA or CEL | 11230747, 8112342
r1167: Sterol O-Acyltransferase | Cholesterol + Octadecenoyl Coenzyme A (N-C18:1 Coenzyme A) → CoA + Cholest-5-En-3B-Yl (9Z-Octadecenoate) | endoplasmic reticulum | 2.3.1.26 | SOAT1 or SOAT2 | 2760547, 7822296, 9242919
r1177: Sterol Esterase | H2O + Cholest-5-En-3B-Yl (9Z-Octadecenoate) → H+ + Cholesterol + Octadecenoate (N-C18:1) | endoplasmic reticulum | 3.1.1.13 | LIPA or CEL | 11230747, 8112342
r1168: Sterol O-Acyltransferase | Cholesterol + Linoleic Coenzyme A → CoA + Cholest-5-En-3Beta-Yl (9Z,12Z-Octadecadienoate) | endoplasmic reticulum | 2.3.1.26 | SOAT1 or SOAT2 | 2760547, 7822296, 9242919
r1179: Sterol Esterase | H2O + Cholest-5-En-3Beta-Yl (9Z,12Z-Octadecadienoate) → H+ + Cholesterol + Linoleate | endoplasmic reticulum | 3.1.1.13 | LIPA or CEL | 11230747, 8112342
r1169: Sterol O-Acyltransferase | Cholesterol + Gamma-Linolenoyl Coenzyme A → CoA + Cholest-5-En-3Beta-Yl (9Z,12Z,15Z-Octadecatrienoate) | endoplasmic reticulum | 2.3.1.26 | SOAT1 or SOAT2 | 2760547, 7822296, 9242919
r1181: Sterol Esterase | H2O + Cholest-5-En-3Beta-Yl (9Z,12Z,15Z-Octadecatrienoate) → H+ + Cholesterol + Alpha-Linolenate | endoplasmic reticulum | 3.1.1.13 | LIPA or CEL | 11230747, 8112342
r1170: Sterol O-Acyltransferase | Cholesterol + Gamma-Linolenoyl Coenzyme A → CoA + Cholesterol-Ester-Gamma-Lin | endoplasmic reticulum | 2.3.1.26 | SOAT1 or SOAT2 | 2760547, 7822296, 9242919
r1182: Sterol Esterase | H2O + Cholesterol-Ester-Gamma-Lin → H+ + Cholesterol + Gamma-Linolenate | endoplasmic reticulum | 3.1.1.13 | LIPA or CEL | 11230747, 8112342
r1171: Sterol O-Acyltransferase | Cholesterol + Arachidonoyl Coenzyme A → CoA + Cholest-5-En-3Beta-Yl (5Z,8Z,11Z,14Z-Eicosatetraenoate) | endoplasmic reticulum | 2.3.1.26 | SOAT1 or SOAT2 | 2760547, 7822296, 9242919
r1183: Sterol Esterase | H2O + Cholest-5-En-3Beta-Yl (5Z,8Z,11Z,14Z-Eicosatetraenoate) → Arachidonate + H+ + Cholesterol | endoplasmic reticulum | 3.1.1.13 | LIPA or CEL | 11230747, 8112342
HMR_0997: Prostaglandin-Endoperoxide Synthase | Oxygen + Arachidonate + H+ + NADPH → H2O + NADP+ + 15R-Hydroxy-5Z,8Z,11Z,13E-Eicosatetraenoic Acid | endoplasmic reticulum | 1.14.99.1 | PTGS2 or PTGS1 | -
MAR10034 | R Total ⇌ 0.1083 Arachidonate + 0.222 Hexadecanoate (N-C16:0) + 0.0025 Stearidonic Acid C18:4, N-3 + 0.1915 Linoleate + 0.0219 Hexadecenoate (N-C16:1) + 0.1545 Octadecenoate (N-C18:1) + 0.0084 Alpha-Linolenate + 0.0029 Gamma-Linolenate + 0.0215 Dihomo-Gamma-Linolenate + 0.0116 Timnodonic Acid C20:5, N-3 + 0.0004 6Z,9Z,12Z,15Z,18Z,21Z-Tetracosahexaenoic Acid + 0.0004 6Z,9Z,12Z,15Z,18Z-Tetracosapentaenoic Acid + 0.0004 Docosanoic Acid + 0.0004 Dodecanoic Acid + 0.0004 Tridecanoic Acid + 0.0133 Tetradecanoic Acid + 0.0004 5Z-Tetradecenoic Acid + 0.0004 9E-Tetradecenoic Acid (N-C14:1) + 0.0004 7Z-Tetradecenoic Acid + 0.0004 Pentadecanoic Acid + 0.0004 7Z-Hexadecenoic Acid + 0.0004 Margaric Acid + 0.0004 10Z-Heptadecenoic Acid + 0.0004 9Z-Heptadecenoic Acid + 0.0004 (9E)-Octadecenoic Acid + 0.0004 13Z-Octadecenoic Acid + 0.025 Vaccenic Acid + 0.0004 Linoelaidic Acid (All Trans C18:2) + 0.0004 Nonadecanoic Acid + 0.0004 Arachidic Acid + 0.0004 11-Cis-Eicosenoate + 0.0004 13Z-Eicosenoic Acid + 0.0004 9Z-Eicosenoic Acid + 0.0004 8Z,11Z-Eicosadienoic Acid + 0.0004 5Z,8Z,11Z-Eicosatrienoic Acid + 0.0004 Heneicosanoic Acid + 0.0004 13-Docosenoate + 0.0004 11Z-Docosenoic Acid + 0.0004 Tricosanoic Acid + 0.0004 Lignocerate + 0.0004 Nervonic Acid + 0.0004 Cerotic Acid + 0.0004 17Z-Hexacosenoic Acid + 0.0115 Omega-3-Arachidonic Acid + 0.0059 Docosapentaenoic Acid + 0.0004 9Z,12Z,15Z,18Z,21Z-Tetracosapentaenoic Acid + 0.0278 Cervonic Acid, C22:6 N-3 + 0.0004 11Z,14Z,17Z-Eicosatrienoic Acid + 0.0004 13Z,16Z,19Z-Docosatrienoic Acid + 0.0014 Adrenic Acid + 0.0004 9Z,12Z,15Z,18Z-Tetracosatetraenoic Acid + 0.0038 (4Z,7Z,10Z,13Z,16Z)-Docosa-4,7,10,13,16-Pentaenoic Acid + 0.0004 11Z,14Z-Eicosadienoic Acid + 0.0004 13Z,16Z-Docosadienoic Acid + 0.0004 7Z-Octadecenoic Acid + 0.0004 10Z,13Z,16Z,19Z-Docosatetraenoic Acid + 0.0004 12Z,15Z,18Z,21Z-Tetracosatetraenoic Acid + 0.0004 10Z,13Z,16Z-Docosatriynoic Acid + 0.1498 Octadecanoate (N-C18:0) | endoplasmic reticulum | - | - | -
HMR_1391: Prostaglandin-Endoperoxide Synthase | 2 Oxygen + Dihomo-Gamma-Linolenate → Prostaglandin G1 | endoplasmic reticulum | 1.14.99.1 | PTGS2 or PTGS1 | 9115911, 9732298
HMR_1393: Prostaglandin-Endoperoxide Synthase | 2 H+ + Prostaglandin G1 ⇌ H2O + Prostaglandin H1 | endoplasmic reticulum | 1.14.99.1 | PTGS2 or PTGS1 | -
HMR_5234 | 20 Cholesterol + 25 Phosphatidylethanolamine + 90 Phosphatidylcholine + 30 Phosphatidylserine + 2 Apoa1 + 160 Cholesterol Ester + 75 Sphingomyelin → HDL (High-Density Lipoprotein) | endoplasmic reticulum | 2.3.1.26 | - | -
HMR_5239 | 680 Cholesterol + 30 Phosphatidylethanolamine + 425 Phosphatidylcholine + ApoB100 + 1515 Cholesterol Ester + 25 1-Acyl-Sn-Glycero-3-Phosphocholine + 110 Cytidine-5'-Diphosphate-Diacylglycerol + 160 Sphingomyelin → LDL (Low-Density Lipoprotein) | endoplasmic reticulum | 3.1.1.13 | - | -
HMR_5244 | 500 Cholesterol + 185 Phosphatidylethanolamine + 2165 Phosphatidylcholine + 1-Phosphatidyl-1D-Myo-Inositol + ApoB100 + 7 ApoE + 1645 Cholesterol Ester + 165 1-Acyl-Sn-Glycero-3-Phosphocholine + 10385 Triacylglycerol-Ld-Pool + 755 Sphingomyelin → VLDL (Very Low-Density Lipoprotein) | endoplasmic reticulum | 3.1.1.13 | - | -
MAR03634 | Cholesterol + Palmitoleyl Coenzyme A → CoA + Cholest-5-En-3Beta-Yl (9Z-Hexadecenoate) | endoplasmic reticulum | - | SOAT1 or SOAT2 | -
HMR_3622 | Cholesterol Ester ⇌ 0.138 Cholest-5-En-3Beta-Yl Hexadecanoate + 0.0001 Cholest-5-En-3Beta-Yl (9Z-Hexadecenoate) + 0.0132 Cholest-5-En-3Beta-Yl Octadecanoate + 0.1958 Cholest-5-En-3B-Yl (9Z-Octadecenoate) + 0.5254 Cholest-5-En-3Beta-Yl (9Z,12Z-Octadecadienoate) + 0.0061 Cholest-5-En-3Beta-Yl (9Z,12Z,15Z-Octadecatrienoate) + 0.0001 Cholesterol-Ester-Gamma-Lin + 0.0518 Cholest-5-En-3Beta-Yl (5Z,8Z,11Z,14Z-Eicosatetraenoate) + 0.0001 Cholesterol-Ester-10,13,16,19-Docosa + 0.0001 Cholesterol-Ester-10,13,16-Docosa + 0.0001 Cholest-5-En-3B-Yl (9Z-Heptadecenoate) + 0.0001 Cholesterol-Ester-11,14,17-Eico + 0.0001 Cholest-5-En-3Beta-Yl (11Z,14Z-Eicosadienoate) + 0.0001 Cholesterol-Ester-11-Docose + 0.0001 Cholest-5-En-3Beta-Yl (11Z-Eicosenoate) + 0.0001 Cholesterol-Ester-12,15,18,21-Tetracosa + 0.0001 Cholesterol-Ester-13,16,19-Doco + 0.0001 Cholest-5-En-3Beta-Yl (13Z,16Z-Docosadienoate) + 0.0001 Cholest-5-En-3B-Yl (13Z-Docosenoate) + 0.0001 Cholesterol-Ester-13-Eicose + 0.0001 Cholesterol-Ester-13-Octade + 0.0001 Cholest-5-En-3Beta-Yl (15Z-Tetracosenoate) + 0.0041 Cholest-5-En-3Beta-Yl (4Z,7Z,10Z,13Z,16Z,19Z-Docosahexaenoate) + 0.0001 Cholesterol-Ester-4,7,10,13,16-Docosa + 0.0071 Cholest-5-En-3Beta-Yl (5Z,8Z,11Z,14Z,17Z-Eicosapentaenoate) + 0.0001 Cholesterol-Ester-5,8,11-Eico + 0.0001 Cholesterol-Ester-5-Tetra + 0.0001 Cholesterol-Ester-6,9,12,15,18,21-Tetra + 0.0001 Cholesterol-Ester-6,9,12,15,18-Tetraco + 0.0001 Cholesterol-Ester-6,9,12,15-Octa + 0.0001 Cholesterol-Ester-6,9-Octa + 0.0001 Cholest-5-En-3Beta-Yl (7Z,10Z,13Z,16Z,19Z-Docosapentaenoate) + 0.0001 Cholest-5-En-3Beta-Yl (7Z,10Z,13Z,16Z-Docosatetraenoate) + 0.0406 Cholesterol-Ester-7-Hexa + 0.0001 Cholesterol-Ester-7-Octade + 0.0001 Cholesterol-Ester-7-Tetrade + 0.0001 Cholesterol-Ester-8,11,14,17-Eico + 0.0001 Cholesterol-Ester-8,11-Eico + 0.0001 Cholesterol-Ester-9,12,15,18,21-Tetra + 0.0001 Cholesterol-Ester-9,12,15,18-Tetraco + 0.0001 Cholesterol-Ester-9-Eicose + 0.0001 Cholesterol-Ester-9-Heptade + 0.0001 Cholesterol-Ester-9-Octa + 0.0001 Cholest-5-En-3B-Yl (9Z-Tetradecenoate) + 0.0001 Cholesterol-Ester-Cis-Vac + 0.005 Cholest-5-En-3Beta-Yl (8Z,11Z,14Z-Eicosatrienoate) + 0.0001 Cholest-5-En-3Beta-Yl Docosanoate + 0.0001 Cholest-5-En-3Beta-Yl Eicosanoate + 0.0001 Cholesterol-Ester-Heneico + 0.0001 Cholest-5-En-3B-Yl (Heptadecanoate) + 0.0001 Cholesterol-Ester-Hexacosa + 0.0001 Cholesterol-Ester-Hexecose + 0.0001 Cholest-5-En-3Beta-Yl Dodecanoate + 0.0081 Cholest-5-En-3Beta-Yl Tetradecanoate + 0.0001 Cholest-5-En-3Beta-Yl Nonadecanoate + 0.0001 Cholest-5-En-3B-Yl (Pentadecanoate) + 0.0001 Cholesterol-Ester-Tetraco + 0.0001 Cholesterol-Ester-Trico + 0.0001 Cholesterol-Ester-Tridec | endoplasmic reticulum | 5.3.3.8, 5.3.3.- | - | -
HMR_3730: Steryl-Ester Acylhydrolase | H2O + Cholesterol-Ester-10,13,16,19-Docosa → H+ + Cholesterol + 10Z,13Z,16Z,19Z-Docosatetraenoic Acid | endoplasmic reticulum | 3.1.1.13 | LIPA or CEL | -
MAR03661 | Cholesterol + Alpha-Linolenoyl Coenzyme A → CoA + Cholest-5-En-3Beta-Yl (9Z,12Z,15Z-Octadecatrienoate) | endoplasmic reticulum | - | SOAT1 or SOAT2 | -
HMR_3742: Steryl-Ester Acylhydrolase | H2O + Cholesterol-Ester-10,13,16-Docosa → H+ + Cholesterol + 10Z,13Z,16Z-Docosatriynoic Acid | endoplasmic reticulum | 3.1.1.13 | LIPA or CEL | -
HMR_3731: Steryl-Ester Acylhydrolase | H2O + Cholesterol-Ester-12,15,18,21-Tetracosa → H+ + Cholesterol + 12Z,15Z,18Z,21Z-Tetracosatetraenoic Acid | endoplasmic reticulum | 3.1.1.13 | LIPA or CEL | -
HMR_3702: Steryl-Ester Acylhydrolase | H2O + Cholesterol-Ester-7-Octade → H+ + Cholesterol + 7Z-Octadecenoic Acid | endoplasmic reticulum | 3.1.1.13 | LIPA or CEL | -
RE1135R: Steryl-Sulfatase | H2O + Pregnenolone Sulfate ⇌ H+ + Pregnenolone + Sulfate | endoplasmic reticulum | 3.1.6.2 | STS | 10049998, 1606923
RE3218R: Steryl-Sulfatase | 17Beta-Hydroxy-5Alpha-Androstan-3-One + H+ + Sulfate ⇌ H2O + 5Alpha-Dihydrotestosterone Sulfate | endoplasmic reticulum | 3.1.6.2 | STS | 11886493
RE3220R: Steryl-Sulfatase | Androsterone + H+ + Sulfate ⇌ H2O + Androsterone Sulfate | endoplasmic reticulum | 3.1.6.2 | STS | 2969800
RE0919C: Glucuronosyltransferase | Uridine-5'-Diphosphate-Glucuronate + 3,5-Diiodo-L-Thyronine → H+ + Uridine Diphosphate + 3,5-Diiodo-L-Thyronine-Beta-D-Glucuronoside | cytosol | 2.4.1.17 | UGT1A1 | 3988241, 7263841, 8333863
RE0920C: Glucuronosyltransferase | Uridine-5'-Diphosphate-Glucuronate + L-Thyroxine → H+ + Uridine Diphosphate + 3,5,3,5-Tetraiodo-L-Thyronine-Beta-D-Glucuronoside | cytosol | 2.4.1.17 | UGT1A1 | 7263841, 8405382
RE0921C: Glucuronosyltransferase | Uridine-5'-Diphosphate-Glucuronate + 3,3,5 - Triiodothyronine → H+ + Uridine Diphosphate + 3,3,5-Triiodo-L-Thyronine-Beta-D-Glucuronoside | cytosol | 2.4.1.17 | UGT1A1 | 1339448, 7263841, 8405382
RE0923C: Glucuronosyltransferase | Uridine-5'-Diphosphate-Glucuronate + 3,3-Diiodo-L-Thyronine → H+ + Uridine Diphosphate + 3,3-Diiodo-L-Thyronine-Beta-D-Glucuronoside | cytosol | 2.4.1.17 | UGT1A1 | 7263841
RE0924C: Glucuronosyltransferase | Uridine-5'-Diphosphate-Glucuronate + 3,5,3,5-Tetraiodothyroacetate → H+ + Uridine Diphosphate + 3,5,3,5-Tetraiodothyroacetate-Beta-D-Glucuronoside | cytosol | 2.4.1.17 | UGT1A1 | 3090812, 7364927, 8070342, 9633995
RE0925C: Glucuronosyltransferase | Uridine-5'-Diphosphate-Glucuronate + 3,3,5-Triiodothyroacetate → H+ + Uridine Diphosphate + 3,3,5-Triiodothyroacetate-Beta-D-Glucuronoside | cytosol | 2.4.1.17 | UGT1A1 | 2229315, 8070342, 9633995
RE0927C: Glucuronosyltransferase | Uridine-5'-Diphosphate-Glucuronate + 3,5,3-Triiodothyroacetate → H+ + Uridine Diphosphate + 3,5,3-Triiodothyroacetate-Beta-D-Glucuronoside | cytosol | 2.4.1.17 | UGT1A1 | 2229315, 8070342, 9633995
RE0928C: Glucuronosyltransferase | Uridine-5'-Diphosphate-Glucuronate + 3,5-Diiodothyroacetate → H+ + Uridine Diphosphate + 3,5-Diiodothyroacetate-Beta-D-Glucuronoside | cytosol | 2.4.1.17 | UGT1A1 | 2627761, 7410532, 8070342, 9633995
RE0936E: RE0936 | H2O + Beta-Casomorphin ⇌ L-Isoleucine + Beta-Casomorphin (1-6) | extracellular space | - | ACE2 | 10969042, 11815627
RE0937E: RE0937 | H2O + Neocasomorphin ⇌ L-Isoleucine + Neocasomorphin (1-5) | extracellular space | 3.1.6.2 | ACE2 | 10969042, 11815627
RE0938E: RE0938 | H2O + Apelin-13 ⇌ L-Phenylalanine + Apelin (1-12) | extracellular space | - | ACE2 | 10969042, 11384769, 11815627
RE2269E: Chymase | 2 H2O + Kinetensin ⇌ L-Leucine + L-Phenylalanine + Kinetensin 1-7 | extracellular space | 3.4.21.39 | CMA1 | 1800960
RE2270E: Carboxypeptidase A | H2O + Kinetensin ⇌ L-Leucine + Kinetensin 1-8 | extracellular space | 3.4.17.1 | CPA1 or CPA2 or CPA6 or CPA5 | 1800960
RE2273E: Carboxypeptidase A | H2O + Neuromedin N ⇌ L-Leucine + Neuromedin N (1-4) | extracellular space | 3.4.17.1 | CPA1 or CPA2 or CPA6 or CPA5 | 1309362
RE2304E: Tryptase | 2 H2O + Kinetensin ⇌ L-Leucine + Kinetensin 1-3 + Kinetensin 4-8 | extracellular space | 3.4.21.59 | TPSAB1 or TPSB2 or TPSD1 | 1800960
RE1050C: Peroxidase | 3 Hydrogen Peroxide + 2 Cyanosulfurous Acid Anion → 2 H2O + 6 H+ + 2 Sulfite + 2 Cyanate | cytosol | 1.11.1.7 | TPO or PRDX6 | 11013238
HMR_4549 | H+ + 6-Hydroxymelatonin-Sulfate ⇌ Sulfite + 6-Hydroxymelatonin | cytosol | 2.8.2.- | NDST1 or UST or CHST10 or CHST8 or SULT4A1 or CHST5 or HS6ST1 or NDST4 or CHST4 or CHST7 or HS2ST1 or CHST9 or GAL3ST2 or NDST3 or NDST2 or HS6ST2 or SULT1B1 or CHST2 or GAL3ST3 or CHST6 or HS6ST3 or GAL3ST4 or SULT1C4 or SULT1C2 or SULT1A3 | -
MAR04548 | H+ + 6-Hydroxymelatonin ⇌ Melatonin + Hydroxide Ion | cytosol | - | CYP1B1 or CYP1A1 | -
RE2601C | H2O + Melatonin ⇌ H+ + Melatonin Radical | cytosol | 3.4.15.1 | - | 12044950
RE2746C | Melatonin Radical → H+ + Cyclic 3-Hydroxymelatonin | cytosol | - | - | 12044950
MAR04553 | H2O + Cyclic 3-Hydroxymelatonin ⇌ Melatonin Radical + Hydroxide Ion | cytosol | - | - | -
MAR04552 | Melatonin + Hydroxide Ion ⇌ Melatonin Radical | cytosol | - | - | -
MAR06457 | 8Alpha-Hydroxy-Gama-Tocopherone ⇌ Gama-Tocopheroxyl Radical + Hydroxide Ion | cytosol | - | - | -
MAR06608 | Hydroxide Ion ⇌ hydroxyl radical | cytosol | - | - | -
RE1050E: Peroxidase | 3 Hydrogen Peroxide + 2 Cyanosulfurous Acid Anion → 6 H+ + 2 H2O + 2 Sulfite + 2 Cyanate | extracellular space | 1.11.1.7 | LPO | 11013238
RE1050L: Peroxidase | 3 Hydrogen Peroxide + 2 Cyanosulfurous Acid Anion → 2 H2O + 6 H+ + 2 Sulfite + 2 Cyanate | lysosome | 1.11.1.7 | MPO or PRDX6 | 11013238